EMBL GEMs Ochrobactrum anthropi ATCC 49188: Glycine, serine, alanine, and threonine metabolism
Organism: Ochrobactrum anthropi ATCC 49188
3 reactions and 3 genes.
The model file names no subsystems; reactions are grouped by the subsystem or pathway that their identifiers have in BiGG, VMH, KEGG or MetaCyc, so a group may be only a fragment of its pathway.

- L-Homoserine + NAD+ ⇌ L-Aspartate 4-semialdehyde + H+ + NADH in the cytosol. HSDx (EC 1.1.1.3), encoded by IR196_RS16665 [WP_010659878_1].
- L-Allo-threonine → Acetaldehyde + Glycine in the cytosol. L-allo-Threonine Aldolase (EC 4.1.2.5), encoded by WP_012092341.1 or WP_012093568.1.
- L-Threonine → Acetaldehyde + Glycine in the cytosol. Threonine aldolase (EC 4.1.2.5), encoded by WP_012092341.1 or WP_012093568.1.

Genes: IR196_RS16665, WP_012092341.1, WP_012093568.1